Clostridium_bartlettii (ChildrenGutMicrobialGEMs): Folate biosynthesis
Organism: Intestinibacter bartlettii
13 reactions.

1. GTP 7,8-8,9-dihydrolase, EC 3.5.4.16
   H2O + GTP → Formamidopyrimidine nucleoside triphosphate  (cyrosol)

2. Formamidopyrimidine nucleoside triphosphate 7,8-8,9-dihydrolase, EC 3.5.4.16
   H2O + Formamidopyrimidine nucleoside triphosphate ⇌ H+ + 2,5-Diaminopyrimidine nucleoside triphosphate + Formate  (cyrosol)

3. GTP 7,8-8,9-dihydrolase, EC 3.5.4.16
   2,5-Diaminopyrimidine nucleoside triphosphate ⇌ 2,5-Diamino-6-(5'-triphosphoryl-3',4'-trihydroxy-2'-oxopentyl)- amino-4-oxopyrimidine  (cyrosol)

4. 2-Amino-4-hydroxy-6-(erythro-1,2,3-trihydroxypropyl), EC 3.5.4.16
   2,5-Diamino-6-(5'-triphosphoryl-3',4'-trihydroxy-2'-oxopentyl)- amino-4-oxopyrimidine → H2O + 7,8-Dihydroneopterin 3'-triphosphate  (cyrosol)

5. 2-Amino-4-hydroxy-6-(erythro-1,2,3-trihydroxypropyl), EC 3.1.3.1
   3 H2O + 7,8-Dihydroneopterin 3'-triphosphate → 3 H+ + 3 Phosphate + Dihydroneopterin  (cyrosol)
   Genes: unknown gene

6. 2-Amino-4-hydroxy-6-(D-erythro-1,2,3-trihydroxypropyl)-7,8-, EC 4.1.2.25
   Dihydroneopterin ⇌ 6-hydroxymethyl dihydropterin + Glycolaldehyde  (cyrosol)

7. 2-Amino-4-hydroxy-6-hydroxymethyl-7,8-dihydropteridine:4-, EC 2.5.1.15
   ABEE + 6-hydroxymethyl dihydropterin ⇌ H2O + Dihydropteroate  (cyrosol)

8. 7,8-dihydropteroate:L-glutamate ligase (ADP-forming), EC 6.3.2.12
   ATP + L-Glutamate + Dihydropteroate → H+ + ADP + Phosphate + Dihydrofolate  (cyrosol)

9. ATP:2-amino-4-hydroxy-6-hydroxymethyl-7,8-dihydropteridine, EC 2.7.6.3
   ATP + 6-hydroxymethyl dihydropterin ⇌ AMP + 2-Amino-4-hydroxy-6-hydroxymethyl-7-8-dihydropteridinediphosphate  (cyrosol)

10. 2-Amino-4-hydroxy-6-hydroxymethyl-7,8-dihydropteridine-, EC 2.5.1.15
   ABEE + 2-Amino-4-hydroxy-6-hydroxymethyl-7-8-dihydropteridinediphosphate → PPi + Dihydropteroate  (cyrosol)

11. chorismate:L-glutamine aminotransferase, EC 2.6.1.85
   L-Glutamine + Chorismate ⇌ L-Glutamate + ADC  (cyrosol)

12. Tetrahydrofolate:L-glutamate gamma-ligase (ADP-forming), EC 6.3.2.17
   ATP + L-Glutamate + Tetrahydrofolate → H+ + ADP + Phosphate + THF-L-glutamate  (cyrosol)

13. 4-amino-4-deoxychorismate pyruvate-lyase, EC 4.1.3.38
   ADC → H+ + Pyruvate + ABEE  (cyrosol)